SRR9220645.asm1 (Gibbons-Lab/2021_microbiome_course_data): Amino acids and related molecules
Organism: an organism or community that the file does not name
17 reactions and 9 genes.
The model file names no subsystems; reactions are grouped by the subsystem or pathway that their identifiers have in BiGG, VMH, KEGG or MetaCyc, so a group may be only a fragment of its pathway.

reaction | equation | compartment | EC | gene rule | PMID
Tetrahydrodipicolinate acetyltransferase | Acetyl-CoA + H2O + 2,3,4,5-Tetrahydrodipicolinate ⇌ N Acetyl L 2 amino 6 oxopimelate + CoA | cytosol | 2.3.1.-, 2.3.1.89 | k141_219_5 | -
Acetyl L L diaminopimelate aminotransferase | N Acetyl L 2 amino 6 oxopimelate + L-Glutamate → N6 Acetyl LL 2 6 diaminopimelate + 2-Oxoglutarate | cytosol | - | k141_219_9 | -
N6 acetyl LL 2 6 diaminoheptanedioate amidohydrolase | N6 Acetyl LL 2 6 diaminopimelate + H2O ⇌ LL-2,6-Diaminoheptanedioate + Acetate | cytosol | - | k141_219_8 | -
Histidinol phosphate transaminase | L-Glutamate + 3-(Imidazol-4-yl)-2-oxopropyl phosphate ⇌ 2-Oxoglutarate + L-Histidinol phosphate | cytosol | 2.6.1.9 | - | -
Formimidoylglutamase | N-Formimidoyl-L-glutamate + H2O → Formamide + L-Glutamate | cytosol | 3.5.3.8 | - | -
3 hydroxyisobutyryl CoA hydrolase | H2O + S 3 Hydroxyisobutyryl CoA C25H38N7O18P3S → 3-Hydroxy-2-methylpropanoate + CoA + 2 H+ | cytosol | 3.1.2.4 | - | -
3 hydroxyisobutyrate dehydrogenase | 3-Hydroxy-2-methylpropanoate + NAD+ → 2-Methyl-3-oxopropanoate + H+ + NADH | cytosol | - | k141_136_50 | -
Ornithine carbamoyltransferase | Carbamoyl phosphate + L Ornithine ⇌ L-Citrulline + H+ + Phosphate | cytosol | 2.1.3.3 | k141_99_36 | -
Sulfinoalanine decarboxylase | L-Cysteate + H+ → CO2 + Taurine | cytosol | 4.1.1.15, 4.1.1.29 | - | -
O succinylhomoserine lyase  methanethiol | Methanethiol + O-Succinyl-L-homoserine → H+ + L-Methionine + Succinate | cytosol | 4.2.99.9 | k141_165_3 | -
L methionine R oxide  H2O2 | Hydrogen peroxide + L-Methionine → H2O + L methionine R oxide | cytosol | - | k141_78_11 | -
L methionine R oxide reductase  trdrd | L methionine R oxide + Reduced thioredoxin → H2O + L-Methionine + Oxidized thioredoxin | cytosol | - | k141_78_11 | -
L methionine S oxide reductase  H2O2 | Hydrogen peroxide + L-Methionine → H2O + L Methionine S oxide | cytosol | - | k141_173_8 | -
L methionine S oxide reductase  trdrd | L Methionine S oxide + Reduced thioredoxin → H2O + L-Methionine + Oxidized thioredoxin | cytosol | 1.8.4.13, 1.8.4.14 | k141_173_8 | -
Tryptophanase  L cysteine | L-Cysteine + H2O → Hydrogen sulfide + Ammonium + Pyruvate | cytosol | 4.4.1.1, 4.4.1.28, 4.4.1.8 | k141_165_3 | -
2 keto 4 methylthiobutyrate transamination | 2-keto-4-methylthiobutyrate + L-Aspartate → L-Methionine + Oxaloacetate | cytosol | - | k141_202_17 | -
Phosphoribosyl AMP cyclohydrolase | H2O + 1-(5-Phosphoribosyl)-AMP → 1-(5-Phosphoribosyl)-5-[(5-phosphoribosylamino)methylideneamino]imidazole-4-carboxamide | cytosol | 3.5.4.19 | - | -